BC03_26 (blhansen/GEM_method_review): Heme Biosynthesis
Organism: an organism or community that the file does not name
4 reactions and 2 genes.
The model file names no subsystems; reactions are grouped by the subsystem or pathway that their identifiers have in BiGG, VMH, KEGG or MetaCyc, so a group may be only a fragment of its pathway.

1. 5-Aminolevulinate mitochondrial transport
   5-aminolevulinic acid [cytoplasm] ⇌ 5-aminolevulinic acid [mitochondrion]

2. protoporphyrinogen IX mitochondrial transport
   protoporphyrinogen(2-) [cytoplasm] ⇌ protoporphyrinogen(2-) [mitochondrion]

3. protoporphyrinogen oxidase, mitochondrial, EC 1.3.3.4
   3 dioxygen + 2 protoporphyrinogen(2-) → 6 H2O + 2 protoporphyrinate  (mitochondrion)
   Genes: HGNC:9280

4. Ferrochelatase, mitochondrial, EC 4.99.1.1
   iron(2+) + protoporphyrinate → 2 H+ + ferroheme b  (mitochondrion)
   Genes: HGNC:3647